158879.11 (emmamglass/PATHGENN): genome-scale metabolic model of Staphylococcus aureus subsp. aureus N315
File 158879.11.sbml in the GitHub repository emmamglass/PATHGENN.

The model has 1154 reactions, 1216 metabolites and 888 genes. Metabolites by compartment: cytosol 1177, extracellular 39.
The model file names no subsystems; reactions are grouped by the subsystem or pathway that their identifiers have in BiGG, VMH, KEGG or MetaCyc, so a group may be only a fragment of its pathway.

Subsystems (reactions, genes):
- Reactions with no subsystem: 97, 125
- Purine metabolism: 80, 79
- Pyrimidine metabolism: 70, 55
- Exchange and demand reactions: 44, 0
- Fatty acid biosynthesis: 39, 17
- Transport: 34, 0
- Arginine and proline metabolism: 33, 41
- Glycolysis / Gluconeogenesis: 31, 55
- Glycine, serine and threonine metabolism: 28, 33
- Cysteine and methionine metabolism: 24, 26
- Ubiquinone and other terpenoid-quinone biosynthesis: 22, 21
- Porphyrin and chlorophyll metabolism: 22, 32
- Pentose phosphate pathway: 21, 28
- Metabolism of xenobiotics by cytochrome P450: 20, 5
- Phenylalanine, tyrosine and tryptophan biosynthesis: 19, 24
- Fatty acid elongation: 19, 5
- Amino sugar and nucleotide sugar metabolism: 18, 23
- Folate biosynthesis: 17, 15
- Alanine, aspartate and glutamate metabolism: 17, 23
- Valine, leucine and isoleucine biosynthesis: 16, 10
- Pantothenate and CoA biosynthesis: 15, 14
- Histidine metabolism: 15, 18
- Valine, leucine and isoleucine degradation: 14, 11
- Pyruvate metabolism: 14, 28
- Glycerophospholipid metabolism: 14, 20
- Nicotinate and nicotinamide metabolism: 14, 17
- Galactose metabolism: 13, 21
- Starch and sucrose metabolism: 13, 16
- One carbon pool by folate: 13, 11
- Terpenoid backbone biosynthesis: 13, 11
- Phenylalanine metabolism: 12, 20
- Citrate cycle (TCA cycle): 12, 15
- Methane metabolism: 11, 11
- Tryptophan metabolism: 11, 14
- Lysine biosynthesis: 11, 17
- Drug metabolism - other enzymes: 10, 10
- Riboflavin metabolism: 10, 15
- Thiamine metabolism: 9, 12
- Fructose and mannose metabolism: 9, 16
- Pentose and glucuronate interconversions: 9, 13
- Glycerolipid metabolism: 9, 18
- Peptidoglycan biosynthesis: 9, 10
- Benzoate degradation: 8, 11
- Glutathione metabolism: 8, 6
- Selenocompound metabolism: 7, 23
- Fatty Acid Degradation: 7, 13
- Glyoxylate and dicarboxylate metabolism: 7, 18
- Propanoate metabolism: 7, 10
- Vitamin B6 metabolism: 7, 8
- beta-Alanine metabolism: 6, 7
- Biotin metabolism: 6, 6
- Limonene and pinene degradation: 6, 10
- Butanoate metabolism: 6, 5
- Glucosinolate biosynthesis: 6, 1
- Sulfur metabolism: 5, 9
- Ascorbate and aldarate metabolism: 4, 12
- Chloroalkane and chloroalkene degradation: 4, 8
- Aminobenzoate degradation: 4, 5
- D-Alanine metabolism: 4, 8
- Streptomycin biosynthesis: 4, 12
- Nitrogen metabolism: 4, 13
- Primary bile acid biosynthesis: 4, 1
- Nitrotoluene degradation: 4, 2
- Drug metabolism - cytochrome P450: 4, 5
- Xylene degradation: 3, 4
- Chlorocyclohexane and chlorobenzene degradation: 3, 7
- Styrene degradation: 3, 6
- D-Glutamine and D-glutamate metabolism: 3, 4
- Taurine and hypotaurine metabolism: 3, 4
- Tyrosine metabolism: 3, 6
- Cyanoamino acid metabolism: 3, 2
- Inositol phosphate metabolism: 3, 4
- D-Arginine and D-ornithine metabolism: 3, 2
- staphyloxanthin biosynthesis: 3, 1
- Carotenoid biosynthesis: 3, 2
- alpha-Linolenic acid metabolism: 3, 1
- superpathway of phospholipid biosynthesis I (bacteria): 3, 0
- molybdenum cofactor biosynthesis: 2, 4
- Aminoacyl-tRNA biosynthesis: 2, 3
- Caprolactam degradation: 2, 6
- Carbon fixation in photosynthetic organisms: 2, 4
- Lipoic acid metabolism: 2, 4
- Lipopolysaccharide biosynthesis: 2, 2
- Phenylpropanoid biosynthesis: 2, 2
- Naphthalene degradation: 2, 4
- Sphingolipid metabolism: 2, 2
- Geraniol degradation: 2, 1
- Arachidonic acid metabolism: 2, 2
- fatty acid beta-oxidation II (peroxisome): 2, 1
- C4 photosynthetic carbon assimilation cycle, NAD-ME type: 2, 0
- Butirosin and neomycin biosynthesis: 1, 3
- superpathway of seleno-compound metabolism: 1, 3
- pyruvate fermentation to acetate and lactate I: 1, 5
- superpathway of cytosolic glycolysis (plants), pyruvate dehydrogenase and TCA cycle: 1, 4
- Biosynthesis of unsaturated fatty acids: 1, 4
- beta-alanine biosynthesis II: 1, 3
- 4-hydroxyphenylacetate degradation: 1, 1
- Polyketide sugar unit biosynthesis: 1, 1
- base-degraded thiamine salvage: 1, 1
- Biosynthesis of ansamycins: 1, 2
- ribose phosphorylation: 1, 1
- Ether lipid metabolism: 1, 2
- trehalose degradation I (low osmolarity): 1, 1
- enterobacterial common antigen biosynthesis: 1, 1
- Steroid degradation: 1, 1
- Retinol metabolism: 1, 3
- glycerol degradation V: 1, 5
- citrate lyase activation: 1, 1
- Lysine degradation: 1, 1
- Synthesis and degradation of ketone bodies: 1, 2
- N-Glycan biosynthesis: 1, 1
- Penicillin and cephalosporin biosynthesis: 1, 1
- Ethylbenzene degradation: 1, 1
- unsaturated, even numbered fatty acid beta-oxidation: 1, 1
- Steroid hormone biosynthesis: 1, 1
- Phosphonate and phosphinate metabolism: 1, 1
- Carbon fixation pathways in prokaryotes: 1, 2
- C5-Branched dibasic acid metabolism: 1, 2
- Steroid biosynthesis: 1, 1
- poly(ribitol phosphate) wall teichoic acid biosynthesis I (B. subtilis): 1, 0
- stearate biosynthesis III (fungi): 1, 0
- L-lysine biosynthesis I: 1, 0
- thiazole component of thiamine diphosphate biosynthesis IV: 1, 0
- rubber biosynthesis: 1, 0
- thiazole biosynthesis III (eukaryotes): 1, 0
- iron reduction and absorption: 1, 0

Biomass reaction Biomass Reaction: 0.4 Protein biosynthesis + 0.15 RNA transcription + 0.05 DNA replication + 0.05 Lipid + 0.2 Cell Wall polymer + 0.2 Cofactor Pool + 20 H2O + 20 ATP => Biomass + 20 ADP + 20 Phosphate